# Methane metabolism - Campylobacter jejuni subsp. jejuni NCTC 11168-BN148
KEGG pathway cjb00680
Organism: Campylobacter jejuni subsp. jejuni NCTC 11168-BN148 (Prokaryotes > Bacteria > Campylobacterota > Campylobacter)
Derived from the reference map by orthology, which does not show that the pathway is active here.
Class: Metabolism > Energy metabolism

Methane is metabolized principally by methanotrophs and methanogens in the global carbon cycle. Methanotrophs consume methane as the only source of carbon, while methanogens produce methane as a metabolic byproduct. Methylotrophs, which are microorganisms that can obtain energy for growth by oxidizing one-carbon compounds, such as methanol and methane, are situated between methanotrophs and methanogens. Methanogens can obtain energy for growth by converting a limited number of substrates to methane under anaerobic conditions. Three types of methanogenic pathways are known: CO2 to methane, methanol to methane, and acetate to methane. Methanogens use 2-mercaptoethanesulfonate (CoM; coenzyme M) as the terminal methyl carrier in methanogenesis and have four enzymes for CoM biosynthesis. Coenzyme B-Coenzyme M heterodisulfide reductase (Hdr), requiring for the final reaction steps of methanogenic pathway, is divided into two types: cytoplasmic HdrABC in most methanogens and membrane-bound HdrED in Methanosarcina species. In methanotrophs and methyltrophs methane is oxidized to form formaldehyde, which is at the diverging point for further oxidation to CO2 for energy source and assimilation for biosynthesis. There are three pathways that convert formaldehyde to C2 or C3 compounds: serine pathway, ribulose monophosphate pathway, and xylulose monophosphate pathway. The first two pathways are found in prokaryotes and the third is found in yeast. As a special case of methylotrophs, various amines can be used as carbon sources in trimethylamine metabolism.

Serine biosynthesis, glycerate-3P => serine (module M00020, complete in this genome):
1. 3-Phospho-D-glycerate => 3-Phosphonooxypyruvate. 3-Phospho-D-glycerate + NAD+ <=> 3-Phosphonooxypyruvate + NADH + H+ (R01513, EC 1.1.1.95). Catalysed by D-3-phosphoglycerate dehydrogenase / 2-oxoglutarate reductase: serA (BN148_0891c).
2. 3-Phosphonooxypyruvate => O-Phospho-L-serine. O-Phospho-L-serine + 2-Oxoglutarate <=> 3-Phosphonooxypyruvate + L-Glutamate (R04173, EC 2.6.1.52). Catalysed by phosphoserine aminotransferase: serC (BN148_0326).
3. O-Phospho-L-serine => L-Serine. O-Phospho-L-serine + H2O <=> L-Serine + Orthophosphate (R00582, EC 3.1.3.3). Catalysed by phosphoserine phosphatase: serB (BN148_0282c).

Formaldehyde assimilation, xylulose monophosphate pathway (module M00344, partly present):
1. Formaldehyde => Glycerone. Reaction R01440. No gene is listed for this step.
2. Glycerone => Glycerone phosphate. Reaction R01011. No gene is listed for this step.
3. Glycerone phosphate <=> D-Fructose 1,6-bisphosphate. D-Fructose 1,6-bisphosphate <=> Glycerone phosphate + D-Glyceraldehyde 3-phosphate (R01068, EC 4.1.2.13). Catalysed by fructose-bisphosphate aldolase, class II: fba (BN148_0597).
4. D-Fructose 1,6-bisphosphate => D-Fructose 6-phosphate. D-Fructose 1,6-bisphosphate + H2O <=> D-Fructose 6-phosphate + Orthophosphate (R00762, EC 3.1.3.11). Catalysed by fructose-1,6-bisphosphatase I: fbp (BN148_0840c).

Further reactions:
Glycine => L-Serine. 5,10-Methylenetetrahydrofolate + Glycine + H2O <=> Tetrahydrofolate + L-Serine (R00945, EC 2.1.2.1). Catalysed by glycine hydroxymethyltransferase: glyA (BN148_0402).
2-Phospho-D-glycerate <=> Phosphoenolpyruvate. 2-Phospho-D-glycerate <=> Phosphoenolpyruvate + H2O (R00658, EC 4.2.1.11). Catalysed by enolase 1/2/3: eno (BN148_1672c).
Oxaloacetate => (S)-Malate. (S)-Malate + NAD+ <=> Oxaloacetate + NADH + H+ (R00342, EC 1.1.1.37). Catalysed by malate dehydrogenase: mdh (BN148_0532).
Acetate <=> Acetyl phosphate. ATP + Acetate <=> ADP + Acetyl phosphate (R00315, EC 2.7.2.1). Catalysed by acetate kinase: ackA (BN148_0689).
Acetyl phosphate <=> Acetyl-CoA. Acetyl-CoA + Orthophosphate <=> CoA + Acetyl phosphate (R00230, EC 2.3.1.8). Catalysed by phosphate acetyltransferase: pta (BN148_0688).
Acetate <=> Acetyl-CoA. ATP + Acetate + CoA <=> AMP + Diphosphate + Acetyl-CoA (R00235, EC 6.2.1.1). Catalysed by acetyl-CoA synthetase: acs (BN148_1537c).
(2R)-3-Sulfolactate => 3-Sulfopyruvate. (2R)-3-Sulfolactate + NAD+ <=> 3-Sulfopyruvate + NADH + H+ (R07136, EC 1.1.1.37). Catalysed by malate dehydrogenase: mdh.
L-Serine => 5,10-Methylenetetrahydromethanopterin. L-Serine + 5,6,7,8-Tetrahydromethanopterin <=> 5,10-Methylenetetrahydromethanopterin + Glycine + H2O (R09099, EC 2.1.2.1). Catalysed by glycine hydroxymethyltransferase: glyA.
2-Phospho-D-glycerate <=> 3-Phospho-D-glycerate (R01518, EC 5.4.2.12). Catalysed by 2,3-bisphosphoglycerate-independent phosphoglycerate mutase: pgm (BN148_0434).
Formate => CO2. Formate + NAD+ <=> H+ + CO2 + NADH (R00519, EC 1.17.1.9). Catalysed by formate dehydrogenase iron-sulfur subunit: fdhB (BN148_1510c); formate dehydrogenase subunit gamma: fdhC (BN148_1509c).
Trimethylamine N-oxide => Trimethylamine. Trimethylamine + 2 Ferricytochrome c + H2O <=> Trimethylamine N-oxide + 2 Ferrocytochrome c + 2 H+ (R02560, EC 1.7.2.3). Catalysed by trimethylamine-N-oxide reductase (cytochrome c): BN148_0264c.

Compounds on the reference map, across all species:
CO2; Pyruvate; Acetyl-CoA; Acetate; Oxaloacetate; Glycine; Glyoxylate; Formate; L-Serine; Formaldehyde; Phosphoenolpyruvate; L-Tyrosine; D-Fructose 6-phosphate; Tetrahydrofolate; Glycerone phosphate; D-Glyceraldehyde 3-phosphate; Methanol; 5,10-Methylenetetrahydrofolate; (S)-Malate; Hydroxypyruvate; Glycerone; 3-Phospho-D-glycerate; D-Ribulose 5-phosphate; Methylamine; Acetyl phosphate; D-Xylulose 5-phosphate; CO; D-Glycerate; 2-Oxoadipate; D-Fructose 1,6-bisphosphate; Tyramine; Dimethylamine; Trimethylamine; Sulfoacetaldehyde; 2-Phospho-D-glycerate; Methanofuran; Coenzyme F420; Formylmethanofuran; O-Phospho-L-serine; S-Formylglutathione; N-Methyl-L-glutamate; Reduced coenzyme F420; Trimethylamine N-oxide; 5,6,7,8-Tetrahydromethanopterin; 5-Formyl-5,6,7,8-tetrahydromethanopterin; Methane; 3-Phosphonooxypyruvate; Coenzyme M; 2-(Methylthio)ethanesulfonate; 5,10-Methenyltetrahydromethanopterin; L-Malyl-CoA; 5,10-Methylenetetrahydromethanopterin; 5-Methyl-5,6,7,8-tetrahydromethanopterin; Coenzyme B; 5-Amino-6-(1-D-ribitylamino)uracil; Coenzyme M 7-mercaptoheptanoylthreonine-phosphate heterodisulfide; 3-Sulfopyruvate; D-arabino-Hex-3-ulose 6-phosphate; (2R)-O-Phospho-3-sulfolactate; (2R)-3-Sulfolactate; S-(Hydroxymethyl)glutathione; (R)-(Homo)2-citrate; 2-Oxopimelate; 2-Oxosuberate; 7-Oxoheptanoic acid; 7-Mercaptoheptanoic acid; 7-Mercaptoheptanoylthreonine; (-)-threo-Iso(homo)2-citrate; (R)-(Homo)3-citrate; (-)-threo-Iso(homo)3-citrate; 5-Methyl-H4SPT; Tetrahydrosarcinapterin; Coenzyme F420-3; Coenzyme F420-1; Coenzyme F420-0; 7,8-Didemethyl-8-hydroxy-5-deazariboflavin; (2S)-Lactyl-2-diphospho-5'-guanosine; (2S)-2-Phospholactate; cis-(Homo)2-aconitate; cis-(Homo)3-aconitate; gamma-Glutamyltyramine; (5-Formylfuran-3-yl)methyl phosphate; [5-(Aminomethyl)furan-3-yl]methyl phosphate; [5-(Aminomethyl)furan-3-yl]methyl diphosphate; (4-{4-[2-(gamma-L-Glutamylamino)ethyl]phenoxymethyl}furan-2-yl)methanamine; 5-Amino-5-(4-hydroxybenzyl)-6-(D-ribitylimino)-5,6-dihydrouracil; Dehydro coenzyme F420-0; Enolpyruvoyl-2-diphospho-5'-guanosine

Modules complete in this genome:
Serine biosynthesis, glycerate-3P => serine (M00020)

Related pathways:
Glycolysis / Gluconeogenesis; Pentose phosphate pathway; Glycine, serine and threonine metabolism; Lysine biosynthesis; Glyoxylate and dicarboxylate metabolism; Other carbon fixation pathways; Riboflavin metabolism; Folate biosynthesis; Nitrogen metabolism; Sulfur metabolism
